Cardiolipin Biosynthesis CL(20:2(11Z,14Z)/18:1(9Z)/20:5(5Z,8Z,11Z,14Z,17Z)/22:5(4Z,7Z,10Z,13Z,16Z)) (SMP0320999)

Organism: Mus musculus
Category: Metabolite Pathway / Metabolic

Description:
Cardiolipin (CL) is an important component of the inner mitochondrial membrane where it constitutes about 20% of the total lipid composition. It is essential for the optimal function of numerous enzymes that are involved in mitochondrial energy metabolism (Wikipedia). Cardiolipin biosynthesis occurs mainly in the mitochondria, but there also exists an alternative synthesis route for CDP-diacylglycerol that takes place in the endoplasmic reticulum. This second route may supplement this pathway. All membrane-localized enzymes are coloured dark green in the image. First, dihydroxyacetone phosphate (or glycerone phosphate) from glycolysis is used by the cytosolic enzyme glycerol-3-phosphate dehydrogenase [NAD(+)] to synthesize sn-glycerol 3-phosphate. Second, the mitochondrial outer membrane enzyme glycerol-3-phosphate acyltransferase esterifies an acyl-group to the sn-1 position of sn-glycerol 3-phosphate to form 1-acyl-sn-glycerol 3-phosphate (lysophosphatidic acid or LPA). Third, the enzyme 1-acyl-sn-glycerol-3-phosphate acyltransferase converts LPA into phosphatidic acid (PA or 1,2-diacyl-sn-glycerol 3-phosphate) by esterifying an acyl-group to the sn-2 position of the glycerol backbone. PA is then transferred to the inner mitochondrial membrane to continue cardiolipin synthesis. Fourth, magnesium-dependent phosphatidate cytidylyltransferase catalyzes the conversion of PA into CDP-diacylglycerol. Fifth, CDP-diacylglycerol--glycerol-3-phosphate 3-phosphatidyltransferase synthesizes phosphatidylglycerophosphate (PGP). Sixth, phosphatidylglycerophosphatase and protein-tyrosine phosphatase dephosphorylates PGP to form phosphatidylglycerol (PG). Last, cardiolipin synthase catalyzes the synthesis of cardiolipin by transferring a phosphatidyl group from a second CDP-diacylglycerol to PG. It requires a divalent metal cation cofactor.

Proteins:
Glycerol-3-phosphate dehydrogenase [NAD(+)], cytoplasmic (Gpd1, P13707); Glycerol-3-phosphate dehydrogenase [NAD(+)], cytoplasmic (Gpd1, Q5DTS5); 1-Acyl-sn-glycerol-3-phosphate acyltransferase epsilon (Agpat5, Q9D1E8); 1-acyl-sn-glycerol-3-phosphate acyltransferase epsilon (Agpat5, Q8CGN6); Phosphatidate cytidylyltransferase 2 (Cds2, Q99L43); Phosphatidate cytidylyltransferase 2 (Cds2, Q6NSU1); CDP-diacylglycerol--glycerol-3-phosphate 3-phosphatidyltransferase, mitochondrial (Pgs1, Q8BHF7); CDP-diacylglycerol--glycerol-3-phosphate 3-phosphatidyltransferase, mitochondrial (Pgs1, Q8R4R7); Phosphatidylglycerophosphatase and protein-tyrosine phosphatase 1 (Ptpmt1, Q66GT5); Phosphatidylglycerophosphatase and protein-tyrosine phosphatase 1 (Ptpmt1, Q9D622); Glycerol-3-phosphate acyltransferase; Cardiolipin synthase

Genes in the diagram:
Gpam, Crls1

Metabolites:
Coenzyme A; Cytidine monophosphate; Cytidine triphosphate; Dihydroxyacetone phosphate; Eicosadienoyl-CoA; Glycerol 3-phosphate; Hydrogen Ion; LysoPA(20:2(11Z,14Z)/0:0); NAD; NADH; Oleoyl-CoA; PA(20:2(11Z,14Z)/18:1(9Z)); PG(16:0/16:0); Phosphate; Pyrophosphate; Water

Reactions among these elements:
1. Dihydroxyacetone phosphate + NADH => Glycerol 3-phosphate + NAD; catalyst: Glycerol-3-phosphate dehydrogenase [NAD(+)], cytoplasmic (Gpd1)
2. Eicosadienoyl-CoA + Glycerol 3-phosphate => Coenzyme A + LysoPA(20:2(11Z,14Z)/0:0); catalyst: Glycerol-3-phosphate acyltransferase (Gpam)

References:
PMID 3027100, PMID 3755721, PMID 3015943, PMID 1721057, PMID 16682971, PMID 16141072